Reactions with no subsystem in Escherichia coli KTE112
Subsystem of AGORA2 Escherichia coli KTE112, a genome-scale metabolic model of Escherichia coli KTE112, version 2.01. It holds 41 reactions and 23 genes.

1. ATP synthase (four protons for one ATP), periplasmatic
   ADP [cytosol] + 4 H+ [periplasm] + phosphate [cytosol] => ATP [cytosol] + H2O [cytosol] + 3 H+ [cytosol]

2. cytochrome oxidase bd (ubiquinol-8: 2 protons), periplasmatic
   2 H+ [cytosol] + 0.5 O2 [cytosol] + Ubiquinol-8 [cytosol] => H2O [cytosol] + 2 H+ [periplasm] + Ubiquinone-8 [cytosol]

3. formate dehydrogenase (quinone-8: 2 protons), periplasmatic
   Formate [cytosol] + 3 H+ [cytosol] + Ubiquinone-8 [cytosol] => CO2 [cytosol] + 2 H+ [periplasm] + Ubiquinol-8 [cytosol]

4. FMNH2-dependent monooxygenase, EC 1.14.14.5
   Reduced FMN + Isethionic acid + O2 => FMN + glycolaldehyde + H2O + H+ + Sulfite  (cytosol)
   Genes: WP_001625014.1 or WIC_RS19695

5. FMNH2-dependent monooxygenase (methanesulfonate), EC 1.14.14.34, 1.14.14.5, 1.14.14.
   Reduced FMN + methanesulfonate + O2 => formaldehyde + FMN + H2O + H+ + Sulfite  (cytosol)
   Genes: WP_001625014.1 or WIC_RS19695

6. FMNH2-dependent monooxygenase (ethanesulfonate)
   ethanesulfonate + Reduced FMN + O2 => Acetaldehyde + FMN + H2O + H+ + Sulfite  (cytosol)
   Genes: WIC_RS19695 or WP_001625014.1

7. FMNH2-dependent monooxygenase (butanesulfonate), EC 1.14.14.5
   butanesulfonate + Reduced FMN + O2 => Butanal + FMN + H2O + H+ + Sulfite  (cytosol)
   Genes: WIC_RS19695 or WP_001625014.1

8. FMN-dependent monooxygenase (hexanesulfonate)
   Reduced FMN + hexanesulfonate + O2 => FMN + H2O + H+ + hexanal + Sulfite  (cytosol)
   Genes: WP_001625014.1 or WIC_RS19695

9. FMNH2-dependent monooxygenase (sulfoacetate)
   Reduced FMN + O2 + sulfoacetate => FMN + glyoxylate + H2O + H+ + Sulfite  (cytosol)
   Genes: WIC_RS19695 or WP_001625014.1

10. Fe2 NAD oxidoreductase
   2 Fe2+ + H+ + NAD+ <=> 2 Fe3+ + NADH  (cytosol)
   Genes: WIC_RS20340

11. bio1
   0.0030965 10-Formyltetrahydrofolate + 0.0030965 2-Demethylmenaquinone 8 + 0.0030965 5-Methyltetrahydrofolate + 0.0030965 acyl carrier protein + 0.025011 Peptidoglycan polymer (n subunits) + 0.0030965 Adenosylcobalamin + 0.42793 L-alanine + 0.0030965 S-Adenosyl-L-methionine + 0.2467 L-arginine + 0.20083 L-asparagine + 0.20083 L-aspartate + 40.1102 ATP + 0.0030965 calcium(2+) + 0.0030965 Chloride + 0.010648 cardiolipin (tetraoctadecanoyl, n-C18:0) + 0.010648 cardiolipin (14-methyl-hexadecanoyl, anteiso-C17) + 0.010648 cardiolipin (15-methyl-hexadecanoyl, iso-C17) + 0.0030965 CoA + 0.0030965 Co2+ + 0.025011 core oligosaccharide lipid A + 0.084104 CTP + 0.0030965 Cu2+ + 0.076147 L-cysteine + 0.015892 dATP + 0.016149 dCTP + 0.016149 dGTP + DNA replication + 0.02504 dTDP-L-rhamnose + 0.015892 dTTP + 0.0030965 FAD + 0.0030965 Fe2+ + 0.0030965 Fe3+ + 0.21909 L-glutamine + 0.21909 L-glutamate + 0.50987 Glycine + 0.0030965 Reduced glutathione + 0.13541 GTP + 35.5403 H2O + 0.079264 L-histidine + 0.2418 L-isoleucine + 0.0030965 potassium + 0.02504 KDO(2)-lipid IV(A) with laurate + 0.37539 L-leucine + 0.28544 L-lysine + 0.1278 L-methionine + 0.0030965 magnesium + 0.0030965 Mn2+ + 0.0030965 Menaquinone 8 + 0.0030965 NAD+ + 0.0030965 NADP+ + 0.010648 phosphatidylethanolamine (dioctadecanoyl, n-C18:0) + 0.010648 Phosphatidylethanolamine (14-methyl-hexadecanoyl, anteiso-C17) + 0.010648 Phosphatidylethanolamine (15-methyl-hexadecanoyl, iso-C17) + 0.010648 Phosphatidylglycerol (dioctadecanoyl, n-C18:0) + 0.010648 Phosphatidylglycerol (14-methyl-hexadecanoyl, anteiso-C17) + 0.010648 Phosphatidylglycerol (15-methyl-hexadecanoyl, iso-C17) + 0.15452 L-phenylalanine + 0.0030965 Protoheme + 0.18435 L-proline + Protein biosynthesis + 0.0030965 Putrescine + 0.0030965 Pyridoxal 5-phosphate + 0.0030965 Ubiquinone-8 + 0.0030965 Riboflavin + RNA transcription + 0.17946 L-serine + 0.0030965 Siroheme + 0.0030965 sulfate + 0.0030965 Spermidine + 0.0030965 5,6,7,8-Tetrahydrofolate + 0.0030965 Thiamine diphosphate + 0.21107 L-threonine + 0.047202 L-tryptophan + 0.12068 L-tyrosine + 0.025011 Undecaprenyl diphosphate + 0.090832 UTP + 0.35223 L-valine + 0.0030965 Zinc => 0.025011 Peptidoglycan polymer (n-1 subunits) + 40 ADP + 0.0030965 apoprotein + Produced biomass + 0.0030965 Cobinamide + 0.0030965 5,6-Dimethylbenzimidazole + 40 H+ + 39.9969 phosphate + 0.4846 Diphosphate  (cytosol)

12. flavin reductase (NAD), EC 1.5.1.36, 1.5.1.41
   H+ + NADH + Riboflavin => NAD+ + Reduced riboflavin  (cytosol)
   Genes: WIC_RS21795

13. frdo, EC 1.18.1.2
   Reduced ferredoxin + NADP+ => Oxidized ferredoxin + H+ + NADPH  (cytosol)
   Genes: WIC_RS03550 or WP_000796310.1 or WP_001287038.1

14. hydrogen:ferredoxin oxidoreductase, EC 1.12.7.2
   Reduced ferredoxin => Oxidized ferredoxin + Hydrogen  (cytosol)

15. hydrogenase (ubiquinone-8: 2 protons), periplasmatic
   Hydrogen [cytosol] + 2 H+ [cytosol] + Ubiquinone-8 [cytosol] => 2 H+ [periplasm] + Ubiquinol-8 [cytosol]

16. Hydrogenase (menaquinone8: 2 protons), periplasmatic
   Hydrogen [cytosol] + 2 H+ [cytosol] + Menaquinone 8 [cytosol] => 2 H+ [periplasm] + Menaquinol 8 [cytosol]

17. Cytochrome oxidase, proton pump (Menaquinol), periplasmatic
   4 H+ [cytosol] + Menaquinol 8 [cytosol] + 0.5 O2 [cytosol] => H2O [cytosol] + 4 H+ [periplasm] + Menaquinone 8 [cytosol]

18. NADH dehydrogenase (menaquinone-8 & 0 protons), EC 1.6.5.3
   H+ + Menaquinone 8 + NADH => Menaquinol 8 + NAD+  (cytosol)
   Genes: WIC_RS18520 or WP_000211045.1

19. cytochrome oxidase bd (menaquinol-8: 2 protons), periplasmatic
   2 H+ [cytosol] + Menaquinol 8 [cytosol] + 0.5 O2 [cytosol] => H2O [cytosol] + 2 H+ [periplasm] + Menaquinone 8 [cytosol]

20. Dimethyl sulfoxide reductase (Menaquinol 8), EC 1.8.5.3
   Dimethyl sulfoxide + Menaquinol 8 => Dimethyl sulfide + H2O + Menaquinone 8  (cytosol)
   Genes: (WIC_RS10790 or WIC_RS19885) and (WIC_RS10795 or WIC_RS15835 or WIC_RS19880) and (WIC_RS10800 or WIC_RS19875)

21. Dimethyl sulfoxide reductase (Menaquinol), periplasmatic
   Dimethyl sulfoxide [periplasm] + Menaquinol 8 [cytosol] => Dimethyl sulfide [periplasm] + H2O [periplasm] + Menaquinone 8 [cytosol]

22. Ammonia-forming cytochrome c nitrite reductase, periplasmic (Menaquinol), periplasmatic
   2 H+ [periplasm] + 3 Menaquinol 8 [cytosol] + Nitrite [periplasm] => 2 H2O [periplasm] + 3 Menaquinone 8 [cytosol] + Ammonium [periplasm]

23. Nitrate reductase (Menaquinol-8), periplasmatic
   2 H+ [cytosol] + Menaquinol 8 [cytosol] + Nitrate [cytosol] => H2O [cytosol] + 2 H+ [periplasm] + Menaquinone 8 [cytosol] + Nitrite [cytosol]

24. nitrite Reductase (NADH), EC 1.7.1.15
   5 H+ + 3 NADH + Nitrite => 2 H2O + 3 NAD+ + Ammonium  (cytosol)
   Genes: 1169376.3.3858_50.peg

25. Nitrite reductase (NADP), EC 1.7.1.4
   5 H+ + 3 NADPH + Nitrite => 2 H2O + 3 NADP+ + Ammonium  (cytosol)
   Genes: 1169376.3.3858_50.peg

26. Cytochrome c nitrite reductase, EC 1.7.2.2
   6 Ferricytochrome c + 2 H2O + Ammonium <=> 6 Ferrocytochrome C + 8 H+ + Nitrite  (cytosol)
   Genes: WIC_RS02805

27. Respiratory nitrate reductase, periplasmic (Menaquinol), periplasmatic
   Menaquinol 8 [cytosol] + Nitrate [periplasm] => H2O [periplasm] + Menaquinone 8 [cytosol] + Nitrite [periplasm]

28. Ammonia-forming cytochrome c nitrite reductase, periplasmic (Ubiquinol), periplasmatic
   2 H+ [periplasm] + Nitrite [periplasm] + 3 Ubiquinol-8 [cytosol] => 2 H2O [periplasm] + Ammonium [periplasm] + 3 Ubiquinone-8 [cytosol]

29. Trimethylamine N-oxide reductase (menaquinol 8), EC 1.6.6.9
   H+ + Menaquinol 8 + Trimethylamine N-oxide => H2O + Menaquinone 8 + trimethylamine  (cytosol)
   Genes: (WIC_RS15835 or WIC_RS19880 or WIC_RS10795) and (WIC_RS10800 or WIC_RS19875) and (WIC_RS10790 or WIC_RS19885)

30. Trimethylamine N-oxide reductase menaquinol 8 (extracellular) irreversible, periplasmatic
   H+ [periplasm] + Menaquinol 8 [cytosol] + Trimethylamine N-oxide [periplasm] => H2O [periplasm] + Menaquinone 8 [cytosol] + trimethylamine [periplasm]

31. Trimethylamine N-oxide reductase demethylmenaquinol 8 (extracellular), periplasmatic
   2-Demethylmenaquinol 8 [cytosol] + H+ [periplasm] + Trimethylamine N-oxide [periplasm] <=> 2-Demethylmenaquinone 8 [cytosol] + H2O [periplasm] + trimethylamine [periplasm]

32. Hydrogenase (Demethylmenaquinone-8: 2 protons), EC 1.12.99.6
   2-Demethylmenaquinone 8 + Hydrogen => 2-Demethylmenaquinol 8  (cytosol)
   Genes: (WIC_RS08160 or WIC_RS19485) and (WIC_RS19480 or WIC_RS08175)

33. Dimethyl sulfoxide reductase (Demethylmenaquinol 8), EC 1.8.5.3
   2-Demethylmenaquinol 8 + Dimethyl sulfoxide => 2-Demethylmenaquinone 8 + Dimethyl sulfide + H2O  (cytosol)
   Genes: (WIC_RS19885 or WIC_RS10790) and (WIC_RS10795 or WIC_RS19880 or WIC_RS15835) and (WIC_RS19875 or WIC_RS10800)

34. NADH dehydrogenase (demethylmenaquinone-8 & 0 protons), EC 1.6.5.3
   2-Demethylmenaquinone 8 + H+ + NADH => 2-Demethylmenaquinol 8 + NAD+  (cytosol)
   Genes: WIC_RS18520 or WP_000211045.1

35. Dimethyl sulfoxide reductase (2-demethylmenaquinone), periplasmatic
   2-Demethylmenaquinol 8 [cytosol] + Dimethyl sulfoxide [periplasm] => 2-Demethylmenaquinone 8 [cytosol] + Dimethyl sulfide [periplasm] + H2O [periplasm]

36. Trimethylamine N-oxide reductase (demethylmenaquinol 8), EC 1.6.6.9
   2-Demethylmenaquinol 8 + H+ + Trimethylamine N-oxide => 2-Demethylmenaquinone 8 + H2O + trimethylamine  (cytosol)
   Genes: (WIC_RS19875 or WIC_RS10800) and (WIC_RS19880 or WIC_RS15835 or WIC_RS10795) and (WIC_RS19885 or WIC_RS10790)

37. NADH dehydrogenase (ubiquinone-8 ), EC 1.6.5.3
   H+ + NADH + Ubiquinone-8 => NAD+ + Ubiquinol-8  (cytosol)
   Genes: WIC_RS18520 or WP_000211045.1

38. NADH dehydrogenase (ubiquinone-8 & 3.5 protons), periplasmatic
   4.5 H+ [cytosol] + NADH [cytosol] + Ubiquinone-8 [cytosol] => 3.5 H+ [periplasm] + NAD+ [cytosol] + Ubiquinol-8 [cytosol]

39. Nitrate reductase (Ubiquinol-8), periplasmatic
   2 H+ [cytosol] + Nitrate [cytosol] + Ubiquinol-8 [cytosol] => H2O [cytosol] + 2 H+ [periplasm] + Nitrite [cytosol] + Ubiquinone-8 [cytosol]

40. Respiratory nitrate reductase, periplasmic (Ubiquinol), periplasmatic
   Nitrate [periplasm] + Ubiquinol-8 [cytosol] => H2O [periplasm] + Nitrite [periplasm] + Ubiquinone-8 [cytosol]

41. sn-glycerol 3-phosphate:quinone oxidoreductase
   Glycerol 3-phosphate + Chinone <=> Dihydroxyacetone phosphate + Hydroquinone  (cytosol)
   Genes: WP_001626115.1

Genes: WIC_RS10790, WIC_RS19885, WIC_RS10795, WIC_RS15835, WIC_RS19880, WIC_RS10800, WIC_RS19875, WP_001625014.1, WIC_RS19695, WIC_RS20340, WIC_RS21795, WIC_RS03550, WP_000796310.1, WP_001287038.1, WIC_RS08160, WIC_RS19485, WIC_RS19480, WIC_RS08175, WIC_RS18520, WP_000211045.1, 1169376.3.3858_50.peg, WIC_RS02805, WP_001626115.1